miBC2022_Pumilibacter_muris_CLA_AA_M08-draft (thh32/MiMiC2): pyruvate fermentation to (R)-acetoin II
Organism: an organism or community that the file does not name
7 reactions and 1 gene.

- 2 Pyruvate + H+ → CO2 + ALCTT in the cytosol. pyruvate:pyruvate acetaldehydetransferase (decarboxylating) (EC 2.2.1.6, 4.1.3.18), encoded by NODE_5_length_212698_cov_356.816241_45342_46994.
- ALCTT + TPP ⇌ Pyruvate + 2-Hydroxyethyl-ThPP in the cytosol. 2-Acetolactate pyruvate-lyase (carboxylating) (EC 2.2.1.6, 4.1.3.18), encoded by NODE_5_length_212698_cov_356.816241_45342_46994.
- Pyruvate + H+ + TPP → CO2 + 2-Hydroxyethyl-ThPP in the cytosol. pyruvate:thiamin diphosphate acetaldehydetransferase (decarboxylating) (EC 2.2.1.6, 4.1.3.18), encoded by NODE_5_length_212698_cov_356.816241_45342_46994.
- 2-Hydroxyethyl-ThPP + 2-Oxobutyrate ⇌ TPP + 2-Aceto-2-hydroxybutanoate in the cytosol. (S)-2-Aceto-2-hydroxybutanoate pyruvate-lyase (carboxylating) (EC 2.2.1.6, 4.1.3.18), encoded by NODE_5_length_212698_cov_356.816241_45342_46994.
- TPP + (2S)-2-hydroxy-2-methyl-3-oxobutanoate ⇌ Pyruvate + 2-Hydroxyethyl-ThPP in the cytosol. (S)-2-Acetolactate pyruvate-lyase (carboxylating) (EC 2.2.1.6, 4.1.3.18), encoded by NODE_5_length_212698_cov_356.816241_45342_46994.
- Pyruvate + H+ + 2-Oxobutyrate → CO2 + 2-Aceto-2-hydroxybutanoate in the cytosol. pyruvate:2-oxobutanoate acetaldehydetransferase (decarboxylating) (EC 2.2.1.6, 4.1.3.18), encoded by NODE_5_length_212698_cov_356.816241_45342_46994.
- 2 Pyruvate + H+ → CO2 + (2S)-2-hydroxy-2-methyl-3-oxobutanoate in the cytosol. pyruvate:pyruvate acetaldehydetransferase (decarboxylating) (EC 2.2.1.6, 4.1.3.18), encoded by NODE_5_length_212698_cov_356.816241_45342_46994.